One subsystem of A_muciniphila_BAA835 (cumbof/muODE), a genome-scale metabolic model of an organism or community that the file does not name: 9 reactions and 4 genes.

reaction | equation | compartment | EC | gene rule | PMID
ATP:nicotinamide-nucleotide adenylyltransferase | ATP + Nicotinamide ribonucleotide ⇌ PPi + NAD | cytosol | 2.7.7.18 | - | -
L-Aspartic acid:oxygen oxidoreductase (deaminating) | H2O + O2 + L-Aspartate → H2O2 + NH3 + Oxaloacetate | cytosol | 1.4.3.16 | NC_010655_1_1083 | -
L-aspartate:oxygen oxidoreductase | O2 + L-Aspartate → H+ + H2O2 + Iminoaspartate | cytosol | 1.4.3.16 | NC_010655_1_1083 | -
glycerone phosphate:iminosuccinate alkyltransferase (cyclizing) | Iminoaspartate + Glycerone-phosphate → 2 H2O + Phosphate + Quinolinate | cytosol | 2.5.1.72 | NC_010655_1_2160 | -
Nicotinate-nucleotide:pyrophosphate phosphoribosyltransferase (carboxylating) | H+ + PRPP + Quinolinate → PPi + CO2 + Nicotinate ribonucleotide | cytosol | 2.4.2.19 | NC_010655_1_1265 | -
ATP:nicotinamide-nucleotide adenylyltransferase | ATP + Nicotinate ribonucleotide ⇌ PPi + Deamido-NAD | cytosol | 2.7.7.18 | - | -
deamido-NAD+:ammonia ligase (AMP-forming) | NH3 + ATP + Deamido-NAD → PPi + 2 H+ + NAD + AMP | cytosol | 6.3.5.1 | NC_010655_1_624 | -
Deamido-NAD+:L-glutamine amido-ligase (AMP-forming) | H2O + ATP + Deamido-NAD + L-Glutamine → PPi + 2 H+ + NAD + AMP + L-Glutamate | cytosol | 6.3.5.1 | NC_010655_1_624 | -
L-aspartate : fumarate oxidoreductase (deaminating) | L-Aspartate + Fumarate → H+ + Succinate + Iminoaspartate | cytosol | 1.4.3.16 | NC_010655_1_1083 | -

Genes: NC_010655_1_624, NC_010655_1_1083, NC_010655_1_1265, NC_010655_1_2160

Subsystem: NAD de novo biosynthesis I (from aspartate)